Fatty acid elongation in Clostridiales bacterium UBA738
Subsystem of 1950931.0 (lanl/friendlyNets), a genome-scale metabolic model of Clostridiales bacterium UBA738. It holds 6 reactions and 2 genes.
The model file names no subsystems; reactions are grouped by the subsystem or pathway that their identifiers have in BiGG, VMH, KEGG or MetaCyc, so a group may be only a fragment of its pathway.

- Hexanoyl-CoA + Acetyl-CoA ⇌ 3-Oxooctanoyl-CoA + CoA in the cytosol. Hexanoyl-CoA:acetyl-CoA C-acyltransferase (EC 2.3.1.16), encoded by MCX7951432.1 or MCX7951458.1.
- Octanoyl-CoA + Acetyl-CoA ⇌ 3-Oxodecanoyl-CoA + CoA in the cytosol. Octanoyl-CoA:acetyl-CoA C-acyltransferase (EC 2.3.1.16), encoded by MCX7951432.1 or MCX7951458.1 or MCX7951432.1 or MCX7951458.1.
- Myristoyl-CoA + Acetyl-CoA ⇌ 3-Oxopalmitoyl-CoA + CoA in the cytosol. myristoyl-CoA:acetylCoA C-myristoyltransferase (EC 2.3.1.155, 2.3.1.16), encoded by MCX7951432.1 or MCX7951458.1.
- Decanoyl-CoA + Acetyl-CoA ⇌ 3-Oxododecanoyl-CoA + CoA in the cytosol. Decanoyl-CoA:acetyl-CoA C-acyltransferase (EC 2.3.1.16), encoded by MCX7951432.1 or MCX7951458.1 or MCX7951432.1 or MCX7951458.1.
- Acetyl-CoA + Butyryl-CoA ⇌ 3-Oxohexanoyl-CoA + CoA in the cytosol. butanoyl-CoA:acetyl-CoA C-butanoyltransferase (EC 2.3.1.16, 2.3.1.9), encoded by MCX7951432.1 or MCX7951458.1 or MCX7951458.1.
- Lauroyl-CoA + Acetyl-CoA ⇌ 3-Oxotetradecanoyl-CoA + CoA in the cytosol. Lauroyl-CoA:acetyl-CoA C-acyltransferase (EC 2.3.1.16), encoded by MCX7951432.1 or MCX7951458.1 or MCX7951432.1 or MCX7951458.1.